AGORA2 Enterococcus faecalis TX0012: Pyrimidine catabolism
Organism: Enterococcus faecalis TX0012
20 reactions and 23 genes.

1. ATP:2-deoxy-5-hydroxymethylcytidine-5-diphosphate phosphotransferase (2DOHMC5DPT)
   2-Deoxy-5-hydroxymethylcytidine-5-diphosphate + ATP <-> 2-Deoxy-5-hydroxymethylcytidine-5-triphosphate + ADP  (cytosol)
   Genes: WP_002381321.1

2. Cytosine Deaminase (CSND), EC 3.5.4.1
   cytosine + H2O + H+ -> Ammonium + uracil  (cytosol)
   Genes: HMPREF9499_RS04855 or HMPREF9499_RS11000 or HMPREF9499_RS04860 or HMPREF9499_RS10955

3. Pyrimidine-Nucleoside Phosphorylase (Uracil) (PYNP2r), EC 2.4.2.2, 2.4.2.3
   phosphate + Uridine <-> alpha-D-Ribose 1-phosphate + uracil  (cytosol)
   Genes: HMPREF9499_RS06350 or WP_025188409.1

4. pyrimidine nucleoside phosphorylase cytosine (PYNP1r), EC 2.4.2.2
   cytosine + alpha-D-Ribose 1-phosphate <-> Cytidine + phosphate  (cytosol)
   Genes: WP_025188409.1 or HMPREF9499_RS06350

5. Cytidine Deaminase (CYTD), EC 3.5.4.5
   Cytidine + H2O + H+ -> Ammonium + Uridine  (cytosol)
   Genes: (WP_002356167.1 or HMPREF9499_RS06360) or HMPREF9499_RS14315

6. dCMP deaminase irreversible (DCMPDAi)
   dCMP + H2O + H+ -> dUMP + Ammonium  (cytosol)
   Genes: HMPREF9499_RS12155 or WP_033656104.1

7. 5-Nucleotidase (dUMP) (NTD1), EC 3.1.3.5, 3.1.3.89
   dUMP + H2O -> Deoxyuridine + phosphate  (cytosol)
   Genes: WP_002386325.1 or HMPREF9499_RS05825

8. dCTP aminohydrolase (dUMP-forming) (DCTPAH)
   dCTP + 2 H2O -> dUMP + Ammonium + Diphosphate  (cytosol)
   Genes: WP_002356167.1 or HMPREF9499_RS06360

9. NAD dependent dihydoorotic acid dehydrogenase (DHORDnad)
   (S)-dihydroorotate + NAD+ -> H+ + NADH + Orotate  (cytosol)
   Genes: 749496.3.1004_10.peg or 749496.3.1005_11.peg

10. Dihydropyrimidinase (5, 6-Dihydrouracil) (DHPM1), EC 3.5.2.2
   5,6-dihydrouracil + H2O -> N-carbamoyl-beta-alaninate + H+  (cytosol)
   Genes: HMPREF9499_RS11755 or WP_002408742.1

11. DUTP Diphosphatase (DUTPDP), EC 3.6.1.-, 3.6.1.23, 3.6.1.9
   dUTP + H2O -> dUMP + H+ + Diphosphate  (cytosol)
   Genes: HMPREF9499_RS05735 or (HMPREF9499_RS12195 or WP_002356708.1)

12. 5-Methylcytosine aminohydrolase (MCSNAH1r), EC 3.5.4.1
   5-Methylcytosine + H2O + H+ -> Ammonium + Thymine  (cytosol)
   Genes: HMPREF9499_RS10955 or HMPREF9499_RS04860 or HMPREF9499_RS11000 or HMPREF9499_RS04855

13. 5, 6-Dihydrothymine:NAD+ Oxidoreductase (r0330), EC 1.3.1.1
   H+ + NADH + Thymine -> 5,6-dihydrothymine + NAD+  (cytosol)
   Genes: HMPREF9499_RS08985 or WP_002408501.1

14. Dihydropyrimidinase (Dihydrothymine) (DHPM2), EC 3.5.2.2
   5,6-dihydrothymine + H2O -> 3-Ureidoisobutyrate + H+  (cytosol)
   Genes: HMPREF9499_RS11755 or WP_002408742.1

15. 5-Nucleotidase (UMP) (NTD2), EC 3.1.3.5
   H2O + UMP -> phosphate + Uridine  (cytosol)
   Genes: WP_002386325.1 or HMPREF9499_RS05825

16. 5-Nucleotidase (dCMP) (NTD3), EC 3.1.3.5, 3.1.3.89
   dCMP + H2O -> Deoxycytidine + phosphate  (cytosol)
   Genes: WP_002386325.1 or HMPREF9499_RS05825

17. Deoxycytidine Deaminase (DCYTD), EC 3.5.4.5
   Deoxycytidine + H2O + H+ -> Deoxyuridine + Ammonium  (cytosol)
   Genes: (HMPREF9499_RS06360 or WP_002356167.1) or HMPREF9499_RS14315

18. 5-Nucleotidase (CMP) (NTD4), EC 3.1.3.5, 3.1.3.91
   CMP + H2O -> Cytidine + phosphate  (cytosol)
   Genes: HMPREF9499_RS05825 or WP_002386325.1

19. 5-Nucleotidase (dTMP) (NTD5), EC 3.1.3.35, 3.1.3.5, 3.1.3.89
   dTMP + H2O -> phosphate + Thymidine  (cytosol)
   Genes: HMPREF9499_RS05825 or WP_002386325.1

20. 5, 6-Dihydrouracil:NAD+ Oxidoreductase (r0236), EC 1.3.1.1
   5,6-dihydrouracil + NAD+ -> H+ + NADH + uracil  (cytosol)
   Genes: WP_002408501.1 or HMPREF9499_RS08985